A KEGG organism pathway
Organism: Bordetella bronchiseptica 253 (Prokaryotes > Bacteria > Betaproteobacteria > Bordetella) (part 2 of 2)
Derived from the reference map by orthology, which does not show that the pathway is active here.

## Reaction sequence 13
Step 6: 5-Amino-6-(1-D-ribitylamino)uracil + L-3,4-Dihydroxybutan-2-one 4-phosphate => 6,7-Dimethyl-8-(D-ribityl)lumazine. 5-Amino-6-(1-D-ribitylamino)uracil + L-3,4-Dihydroxybutan-2-one 4-phosphate <=> 6,7-Dimethyl-8-(D-ribityl)lumazine + 2 H2O + Orthophosphate (R04457, EC 2.5.1.78). Catalysed by 6,7-dimethyl-8-ribityllumazine synthase: ribH (BN112_2491).
Step 7: 6,7-Dimethyl-8-(D-ribityl)lumazine => Riboflavin. 2 6,7-Dimethyl-8-(D-ribityl)lumazine <=> Riboflavin + 5-Amino-6-(1-D-ribitylamino)uracil (R00066, EC 2.5.1.9). Catalysed by riboflavin synthase: ribE (BN112_2290).
Step 8: Riboflavin => FMN. ATP + Riboflavin <=> ADP + FMN (R00549, EC 2.7.1.26). Catalysed by riboflavin kinase / FMN adenylyltransferase: ribF (BN112_1344).
Step 9: FMN => FAD. ATP + FMN <=> Diphosphate + FAD (R00161, EC 2.7.7.2). Catalysed by riboflavin kinase / FMN adenylyltransferase: ribF.

## Reaction sequence 14 (genes listed for only part of it)
Step 1: GTP => 2,5-Diamino-6-(5-phospho-D-ribosylamino)pyrimidin-4(3H)-one. Reaction R00425 (ribB), as in step 1 of reaction sequence 13.
Step 2: 2,5-Diamino-6-(5-phospho-D-ribosylamino)pyrimidin-4(3H)-one => Dihydroneopterin phosphate. Reaction R11072. No gene is listed for this step.
Step 3: Dihydroneopterin phosphate => 7,8-Dihydroneopterin. Reaction R04621. No gene is listed for this step.
Step 4: 7,8-Dihydroneopterin => 6-(Hydroxymethyl)-7,8-dihydropterin. 7,8-Dihydroneopterin <=> Glycolaldehyde + 6-(Hydroxymethyl)-7,8-dihydropterin (R03504, EC 4.1.2.25). Catalysed by 7,8-dihydroneopterin aldolase/epimerase/oxygenase: folB (BN112_3806).
Step 5: 6-(Hydroxymethyl)-7,8-dihydropterin => 6-Hydroxymethyl-7,8-dihydropterin diphosphate. ATP + 6-(Hydroxymethyl)-7,8-dihydropterin <=> AMP + 6-Hydroxymethyl-7,8-dihydropterin diphosphate (R03503, EC 2.7.6.3). Catalysed by 2-amino-4-hydroxy-6-hydroxymethyldihydropteridine diphosphokinase: folK (BN112_4339).
Step 6: From the product of step 4: 6-(Hydroxymethyl)-7,8-dihydropterin => Dihydropteroate. 6-(Hydroxymethyl)-7,8-dihydropterin + 4-Aminobenzoate <=> Dihydropteroate + H2O (R03066, EC 2.5.1.15). Catalysed by dihydropteroate synthase: folP (BN112_1999).
Step 7: From the product of step 5: 6-Hydroxymethyl-7,8-dihydropterin diphosphate => Dihydropteroate. 6-Hydroxymethyl-7,8-dihydropterin diphosphate + 4-Aminobenzoate <=> Diphosphate + Dihydropteroate (R03067, EC 2.5.1.15). Catalysed by dihydropteroate synthase: folP.
Step 8: Dihydropteroate => Dihydrofolate. ATP + Dihydropteroate + L-Glutamate <=> ADP + Orthophosphate + Dihydrofolate (R02237, EC 6.3.2.12, 6.3.2.17). Catalysed by dihydrofolate synthase / folylpolyglutamate synthase: folC (BN112_0413).
Step 9: Dihydrofolate <=> Tetrahydrofolate. Tetrahydrofolate + NAD+ <=> Dihydrofolate + NADH + H+ (R00936, EC 1.5.1.3). Catalysed by dihydrofolate reductase: folA (BN112_2571). Alternatively: Tetrahydrofolate + NADP+ <=> Dihydrofolate + NADPH + H+ (R00939, EC 1.5.1.3). Catalysed by dihydrofolate reductase: folA.

## Reaction sequence 15
Step 1: L-Glutamine => Carbamoyl phosphate. 2 ATP + L-Glutamine + HCO3- + H2O <=> 2 ADP + Orthophosphate + L-Glutamate + Carbamoyl phosphate (R00575, EC 6.3.5.5). Catalysed by carbamoyl-phosphate synthase large subunit: carB (BN112_2012); carbamoyl-phosphate synthase small subunit: carA (BN112_2013).
Step 2: Carbamoyl phosphate => N-Carbamoyl-L-aspartate. Carbamoyl phosphate + L-Aspartate <=> Orthophosphate + N-Carbamoyl-L-aspartate (R01397, EC 2.1.3.2). Catalysed by aspartate carbamoyltransferase catalytic subunit: pyrB (BN112_1457), pyrB (BN112_4019).
Step 3: N-Carbamoyl-L-aspartate => (S)-Dihydroorotate. (S)-Dihydroorotate + H2O <=> N-Carbamoyl-L-aspartate (R01993, EC 3.5.2.3). Catalysed by dihydroorotase: pyrC (BN112_4020), pyrC (BN112_4207).
Step 4: (S)-Dihydroorotate => Orotate. (S)-Dihydroorotate + Quinone <=> Orotate + Hydroquinone (R01868, EC 1.3.5.2). Catalysed by dihydroorotate dehydrogenase: pyrD (BN112_4428).
Step 5: Orotate + 5-Phospho-alpha-D-ribose 1-diphosphate => Orotidine 5'-phosphate. Orotidine 5'-phosphate + Diphosphate <=> Orotate + 5-Phospho-alpha-D-ribose 1-diphosphate (R01870, EC 2.4.2.10). Catalysed by orotate phosphoribosyltransferase: pyrE (BN112_3889).
Step 6: Orotidine 5'-phosphate => UMP. Orotidine 5'-phosphate <=> UMP + CO2 (R00965, EC 4.1.1.23). Catalysed by orotidine-5'-phosphate decarboxylase: pyrF (BN112_2486).

## Reaction sequence 16 (genes listed for only part of it)
Step 1: Sulfur-carrier protein => Adenylyl-[sulfur-carrier protein]. Reaction R07459. No gene is listed for this step.
Step 2: Adenylyl-[sulfur-carrier protein] => Thiocarboxy-[sulfur-carrier protein]. Reaction R07461. No gene is listed for this step.
Step 3: New starting compound: L-Tyrosine => Iminoglycine. Reaction R10246. No gene is listed for this step.
Step 4: 1-Deoxy-D-xylulose 5-phosphate + Iminoglycine + Thiocarboxy-[sulfur-carrier protein] => 2-[(2R,5Z)-2-Carboxy-4-methylthiazol-5(2H)-ylidene]ethyl phosphate. 1-Deoxy-D-xylulose 5-phosphate + Iminoglycine + Thiocarboxy-[sulfur-carrier protein] <=> 2-[(2R,5Z)-2-Carboxy-4-methylthiazol-5(2H)-ylidene]ethyl phosphate + Sulfur-carrier protein + 2 H2O (R10247, EC 2.8.1.10). Catalysed by thiazole synthase: thiG (BN112_3963).
Step 5: 2-[(2R,5Z)-2-Carboxy-4-methylthiazol-5(2H)-ylidene]ethyl phosphate => 2-(2-Carboxy-4-methylthiazol-5-yl)ethyl phosphate. Reaction R09977. No gene is listed for this step.
Step 6: New starting compound: Aminoimidazole ribotide => 4-Amino-2-methyl-5-(phosphooxymethyl)pyrimidine. Aminoimidazole ribotide + S-Adenosyl-L-methionine <=> 4-Amino-2-methyl-5-(phosphooxymethyl)pyrimidine + 5'-Deoxyadenosine + L-Methionine + Formate + CO (R03472, EC 4.1.99.17). Catalysed by phosphomethylpyrimidine synthase: thiC (BN112_3113).
Step 7: 4-Amino-2-methyl-5-(phosphooxymethyl)pyrimidine => 4-Amino-5-hydroxymethyl-2-methylpyrimidine diphosphate. ATP + 4-Amino-2-methyl-5-(phosphooxymethyl)pyrimidine <=> ADP + 4-Amino-5-hydroxymethyl-2-methylpyrimidine diphosphate (R04509, EC 2.7.4.7). Catalysed by hydroxymethylpyrimidine/phosphomethylpyrimidine kinase: thiD (BN112_3962), thiD (BN112_4015).
Step 8: 4-Amino-5-hydroxymethyl-2-methylpyrimidine diphosphate + 2-(2-Carboxy-4-methylthiazol-5-yl)ethyl phosphate => Thiamin monophosphate. 4-Amino-5-hydroxymethyl-2-methylpyrimidine diphosphate + 2-(2-Carboxy-4-methylthiazol-5-yl)ethyl phosphate <=> Thiamin monophosphate + Diphosphate + CO2 (R10712, EC 2.5.1.3). Catalysed by thiamine-phosphate pyrophosphorylase: thiE (BN112_4014).
Step 9: Thiamin monophosphate => Thiamin diphosphate. ATP + Thiamin monophosphate <=> ADP + Thiamin diphosphate (R00617, EC 2.7.4.16). Catalysed by thiamine-monophosphate kinase: thiL (BN112_2489).

## Reaction sequence 17 (genes listed for only part of it)
Step 1: L-Aspartate => Iminoaspartate. L-Aspartate + NAD+ <=> Iminoaspartate + NADH + H+ (R07410, EC 1.4.1.21). Catalysed by aspartate dehydrogenase: BN112_1768, BN112_3157, BN112_3641. Alternatively: L-Aspartate + NADP+ <=> Iminoaspartate + NADPH + H+ (R07407, EC 1.4.1.21). Catalysed by aspartate dehydrogenase: BN112_1768, BN112_3157, BN112_3641.
Step 2: Iminoaspartate => Quinolinate. Reaction R04292. No gene is listed for this step.
Step 3: Quinolinate => Nicotinate D-ribonucleotide. Nicotinate D-ribonucleotide + Diphosphate + CO2 <=> Quinolinate + 5-Phospho-alpha-D-ribose 1-diphosphate (R03348, EC 2.4.2.19). Catalysed by nicotinate-nucleotide pyrophosphorylase (carboxylating): nadC (BN112_4130).
Step 4: Nicotinate D-ribonucleotide => Deamino-NAD+. ATP + Nicotinate D-ribonucleotide <=> Diphosphate + Deamino-NAD+ (R03005, EC 2.7.7.18). Catalysed by nicotinate-nucleotide adenylyltransferase: nadD (BN112_1647).
Step 5: Deamino-NAD+ => NAD+. ATP + Deamino-NAD+ + L-Glutamine + H2O <=> AMP + Diphosphate + NAD+ + L-Glutamate (R00257, EC 6.3.5.1). Catalysed by NAD+ synthase (glutamine-hydrolysing): BN112_0326.

## Reaction sequence 18 (genes listed for only part of it)
Step 1: D-Erythrose 4-phosphate <=> 4-Phospho-D-erythronate. Reaction R01825. No gene is listed for this step.
Step 2: 4-Phospho-D-erythronate <=> 2-Oxo-3-hydroxy-4-phosphobutanoate. Reaction R04210. No gene is listed for this step.
Step 3: 2-Oxo-3-hydroxy-4-phosphobutanoate <=> O-Phospho-4-hydroxy-L-threonine. O-Phospho-4-hydroxy-L-threonine + 2-Oxoglutarate <=> 2-Oxo-3-hydroxy-4-phosphobutanoate + L-Glutamate (R05085, EC 2.6.1.52). Catalysed by phosphoserine aminotransferase: serC (BN112_1276).
Step 4: O-Phospho-4-hydroxy-L-threonine => 2-Amino-3-oxo-4-phosphonooxybutyrate. O-Phospho-4-hydroxy-L-threonine + NAD+ <=> 2-Amino-3-oxo-4-phosphonooxybutyrate + NADH + H+ (R05681, EC 1.1.1.262). Catalysed by 4-hydroxythreonine-4-phosphate dehydrogenase: BN112_1594.
Step 5: 2-Amino-3-oxo-4-phosphonooxybutyrate => 3-Amino-2-oxopropyl phosphate. 2-Amino-3-oxo-4-phosphonooxybutyrate <=> 3-Amino-2-oxopropyl phosphate + CO2 (R07406, EC 1.1.1.262). Catalysed by 4-hydroxythreonine-4-phosphate dehydrogenase: BN112_1594.
Step 6: 3-Amino-2-oxopropyl phosphate => Pyridoxine phosphate. 3-Amino-2-oxopropyl phosphate + 1-Deoxy-D-xylulose 5-phosphate <=> Pyridoxine phosphate + Orthophosphate + 2 H2O (R05838, EC 2.6.99.2). Catalysed by pyridoxine 5-phosphate synthase: pdxJ (BN112_1149).
Step 7: Pyridoxine phosphate => Pyridoxal phosphate. Pyridoxine phosphate + Oxygen <=> Hydrogen peroxide + Pyridoxal phosphate (R00278, EC 1.4.3.5). Catalysed by pyridoxamine 5'-phosphate oxidase: pdxH (BN112_4361).

## Reaction sequence 19 (genes listed for only part of it)
Step 1: L-Tryptophan => L-Formylkynurenine. L-Tryptophan + Oxygen <=> L-Formylkynurenine (R00678, EC 1.13.11.11). Catalysed by tryptophan 2,3-dioxygenase: BN112_1062.
Step 2: L-Formylkynurenine => L-Kynurenine. L-Formylkynurenine + H2O <=> Formate + L-Kynurenine (R01959, EC 3.5.1.9). Catalysed by arylformamidase: BN112_3999; arylformamidase: BN112_1061.
Step 3: L-Kynurenine => 3-Hydroxy-L-kynurenine. Reaction R01960. No gene is listed for this step.
Step 4: 3-Hydroxy-L-kynurenine => 3-Hydroxyanthranilate. Reaction R02668. No gene is listed for this step.
Step 5: 3-Hydroxyanthranilate => 2-Amino-3-carboxymuconate semialdehyde. Reaction R02665. No gene is listed for this step.
Step 6: 2-Amino-3-carboxymuconate semialdehyde => Quinolinate. Quinolinate + H2O <=> 2-Amino-3-carboxymuconate semialdehyde (R04293). Non-enzymatic.
Step 7: Quinolinate => Nicotinate D-ribonucleotide. Reaction R03348 (nadC), as in step 3 of reaction sequence 17.
Step 8: Nicotinate D-ribonucleotide => Deamino-NAD+. Reaction R03005 (nadD), as in step 4 of reaction sequence 17.
Step 9: Deamino-NAD+ => NAD+. Reaction R00257 (BN112_0326), as in step 5 of reaction sequence 17.

## Reaction sequence 20 (genes listed for only part of it)
Step 1: Tetrahydrofolate => 5,10-Methylenetetrahydrofolate. 5,10-Methylenetetrahydrofolate + Glycine + H2O <=> Tetrahydrofolate + L-Serine (R00945, EC 2.1.2.1). Catalysed by glycine hydroxymethyltransferase: glyA (BN112_2727), glyA (BN112_4074).
Step 2: 5,10-Methylenetetrahydrofolate <=> 5,10-Methenyltetrahydrofolate. 5,10-Methylenetetrahydrofolate + NADP+ <=> 5,10-Methenyltetrahydrofolate + NADPH (R01220, EC 1.5.1.5). Catalysed by methylenetetrahydrofolate dehydrogenase (NADP+) / methenyltetrahydrofolate cyclohydrolase: folD (BN112_0350), folD (BN112_4459).
Step 3: 5,10-Methenyltetrahydrofolate <=> 10-Formyltetrahydrofolate. 5,10-Methenyltetrahydrofolate + H2O <=> 10-Formyltetrahydrofolate + H+ (R01655, EC 3.5.4.9). Catalysed by methylenetetrahydrofolate dehydrogenase (NADP+) / methenyltetrahydrofolate cyclohydrolase: folD.
Step 4: 10-Formyltetrahydrofolate => Tetrahydrofolate. Reaction R00943. No gene is listed for this step.

## Further reactions
* Demethylmenaquinol => Menaquinol. Demethylmenaquinol + S-Adenosyl-L-methionine <=> Menaquinol + S-Adenosyl-L-homocysteine (R09736, EC 2.1.1.163). Catalysed by demethylmenaquinone methyltransferase / 2-methoxy-6-polyprenyl-1,4-benzoquinol methylase: ubiE.
* Cob(II)yrinate a,c diamide => Adenosyl cobyrinate a,c diamide. 2 ATP + 2 Cob(II)yrinate a,c diamide + [Reduced NADPH---hemoprotein reductase] <=> 2 Triphosphate + 2 Adenosyl cobyrinate a,c diamide + [Oxidized NADPH---hemoprotein reductase] (R12184, EC 2.5.1.17). Catalysed by cob(I)alamin adenosyltransferase: BN112_3237.
* Coproporphyrin III => Fe-coproporphyrin III. Fe-coproporphyrin III + 2 H+ <=> Coproporphyrin III + Fe2+ (R11329, EC 4.99.1.9). Catalysed by protoporphyrin/coproporphyrin ferrochelatase: hemH.
* D-Glucose 1-phosphate => UDP-glucose. UTP + D-Glucose 1-phosphate <=> Diphosphate + UDP-glucose (R00289, EC 2.7.7.9). Catalysed by UTP--glucose-1-phosphate uridylyltransferase: galU2 (BN112_1923), BN112_4412.
* UDP-glucose => UDP-glucuronate. UDP-glucose + H2O + 2 NAD+ <=> UDP-glucuronate + 2 NADH + 2 H+ (R00286, EC 1.1.1.22). Catalysed by UDPglucose 6-dehydrogenase: rkpK (BN112_3615).
* L-Gulonate => L-Gulono-1,4-lactone. L-Gulono-1,4-lactone + H2O <=> L-Gulonate (R02933, EC 3.1.1.17). Catalysed by gluconolactonase: BN112_2399, BN112_2713.
* 3-Aminopropanal => beta-Alanine. 3-Aminopropanal + NAD+ + H2O <=> beta-Alanine + NADH + H+ (R00904, EC 1.2.1.3). Catalysed by aldehyde dehydrogenase (NAD+): BN112_2691, BN112_2788, BN112_3460.
* 8-Amino-7-(carboxyamino)nonanoate => Dethiobiotin. 8-Amino-7-(carboxyamino)nonanoate + ATP <=> Dethiobiotin + ADP + Orthophosphate (R12934, EC 6.3.3.3). Catalysed by dethiobiotin synthetase: BN112_1138.
* Chorismate => 4-Amino-4-deoxychorismate. Chorismate + L-Glutamine <=> 4-Amino-4-deoxychorismate + L-Glutamate (R01716, EC 2.6.1.85). Catalysed by para-aminobenzoate synthetase component I: BN112_4370.
* 4-Amino-4-deoxychorismate => 4-Aminobenzoate. 4-Amino-4-deoxychorismate <=> 4-Aminobenzoate + Pyruvate (R05553, EC 4.1.3.38). Catalysed by 4-amino-4-deoxychorismate lyase: BN112_4369.
* Heme => Heme O. Heme + H2O + trans,trans-Farnesyl diphosphate <=> Heme O + Diphosphate (R07411, EC 2.5.1.141). Catalysed by heme o synthase: BN112_3608.
* Heme O => Heme A. Heme O + H2O + 2 Acceptor <=> Heme A + 2 Reduced acceptor (R07412, EC 1.17.99.9). Catalysed by heme a synthase: BN112_3607.
* GTP => 7,8-Dihydroneopterin 3'-triphosphate. GTP + H2O <=> 7,8-Dihydroneopterin 3'-triphosphate + Formate (R00424, EC 3.5.4.16). Catalysed by GTP cyclohydrolase IB: BN112_1602.
* 7,8-Dihydroneopterin 3'-triphosphate => 6-Pyruvoyltetrahydropterin. 7,8-Dihydroneopterin 3'-triphosphate <=> 6-Pyruvoyltetrahydropterin + Triphosphate (R04286, EC 4.2.3.12). Catalysed by 6-pyruvoyltetrahydropterin/6-carboxytetrahydropterin synthase: BN112_0878.
* 4-Methyl-5-(2-phosphooxyethyl)thiazole + 4-Amino-5-hydroxymethyl-2-methylpyrimidine diphosphate => Thiamin monophosphate. 4-Amino-5-hydroxymethyl-2-methylpyrimidine diphosphate + 4-Methyl-5-(2-phosphooxyethyl)thiazole <=> Diphosphate + Thiamin monophosphate (R03223, EC 2.5.1.3). Catalysed by thiamine-phosphate pyrophosphorylase: thiE.
* NAD+ => NADP+. ATP + NAD+ <=> ADP + NADP+ (R00104, EC 2.7.1.23). Catalysed by NAD+ kinase: ppnK (BN112_4476).
* Dihydrofolate <=> Folate. Dihydrofolate + NAD+ <=> Folate + NADH + H+ (R02235, EC 1.5.1.3). Catalysed by dihydrofolate reductase: folA.
* Folate => Tetrahydrofolate. Tetrahydrofolate + 2 NAD+ <=> Folate + 2 NADH + 2 H+ (R00937, EC 1.5.1.3). Catalysed by dihydrofolate reductase: folA.
* Tetrahydrofolate <=> THF-L-glutamate. ATP + Tetrahydrofolate + L-Glutamate <=> ADP + Orthophosphate + THF-L-glutamate (R00942, EC 6.3.2.17). Catalysed by dihydrofolate synthase / folylpolyglutamate synthase: folC.
* Folate => Tetrahydrofolate. Tetrahydrofolate + 2 NADP+ <=> Folate + 2 NADPH + 2 H+ (R00940, EC 1.5.1.3). Catalysed by dihydrofolate reductase: folA.
* Dihydrofolate <=> Folate. Dihydrofolate + NADP+ <=> Folate + NADPH + H+ (R02236, EC 1.5.1.3). Catalysed by dihydrofolate reductase: folA.
* 4-Amino-5-hydroxymethyl-2-methylpyrimidine => 4-Amino-2-methyl-5-(phosphooxymethyl)pyrimidine. ATP + 4-Amino-5-hydroxymethyl-2-methylpyrimidine <=> ADP + 4-Amino-2-methyl-5-(phosphooxymethyl)pyrimidine (R03471, EC 2.7.1.49). Catalysed by hydroxymethylpyrimidine/phosphomethylpyrimidine kinase: thiD.
* Enzyme N6-(dihydrolipoyl)lysine <=> Enzyme N6-(lipoyl)lysine. Enzyme N6-(dihydrolipoyl)lysine + NAD+ <=> Enzyme N6-(lipoyl)lysine + NADH + H+ (R07618, EC 1.8.1.4). Catalysed by dihydrolipoyl dehydrogenase: lpdA (BN112_0355), BN112_0812, lpdA (BN112_3728), odhL (BN112_4749).
* Pyridoxal <=> Pyridoxal phosphate. ATP + Pyridoxal <=> ADP + Pyridoxal phosphate (R00174, EC 2.7.1.35). Catalysed by pyridoxine kinase: pdxK (BN112_0672).
* L-Methionine => S-Adenosyl-L-methionine. Orthophosphate + Diphosphate + S-Adenosyl-L-methionine <=> ATP + L-Methionine + H2O (R00177, EC 2.5.1.6). Catalysed by S-adenosylmethionine synthetase: metK (BN112_3219).
* Nicotinamide => Nicotinate. Nicotinamide + H2O <=> Nicotinate + Ammonia (R01268, EC 3.5.1.19). Catalysed by nicotinamidase/pyrazinamidase: BN112_1556.
* Nicotinate => Nicotinate D-ribonucleotide. Nicotinate D-ribonucleotide + Diphosphate + ADP + Orthophosphate <=> Nicotinate + 5-Phospho-alpha-D-ribose 1-diphosphate + ATP + H2O + H+ (R01724, EC 6.3.4.21). Catalysed by nicotinate phosphoribosyltransferase: pncB (BN112_4635).
* Cob(I)alamin => Cobamide coenzyme. ATP + Cob(I)alamin <=> Triphosphate + Cobamide coenzyme (R01492, EC 2.5.1.17). Catalysed by cob(I)alamin adenosyltransferase: BN112_3237.
* Pyridoxine <=> Pyridoxine phosphate. ATP + Pyridoxine <=> ADP + Pyridoxine phosphate (R01909, EC 2.7.1.35). Catalysed by pyridoxine kinase: pdxK.
* 3-(4-Hydroxyphenyl)pyruvate => Homogentisate. 3-(4-Hydroxyphenyl)pyruvate + Oxygen <=> Homogentisate + CO2 (R02521, EC 1.13.11.27). Catalysed by 4-hydroxyphenylpyruvate dioxygenase: bllY (BN112_4202).
* L-Cysteine => [Enzyme]-S-sulfanylcysteine. [Enzyme]-cysteine + L-Cysteine <=> [Enzyme]-S-sulfanylcysteine + L-Alanine (R07460, EC 2.8.1.7). Catalysed by cysteine desulfurase: iscS (BN112_0104).
* Octanoic acid => [Lipoyl-carrier protein E2]-N6-octanoyl-L-lysine. ATP + Octanoic acid + Lipoyl-carrier protein E2 <=> [Lipoyl-carrier protein E2]-N6-octanoyl-L-lysine + AMP + Diphosphate (R12429, EC 6.3.1.20). Catalysed by lipoate---protein ligase: BN112_0693.
* 7,8-Dihydrobiopterin => Tetrahydrobiopterin. Tetrahydrobiopterin + NADP+ <=> 7,8-Dihydrobiopterin + NADPH + H+ (R11765, EC 1.5.1.3). Catalysed by dihydrofolate reductase: folA.
* THF-polyglutamate <=> THF-polyglutamate. ATP + THF-polyglutamate(n) + L-Glutamate <=> ADP + Orthophosphate + THF-polyglutamate(n+1) (R04241, EC 6.3.2.17). Catalysed by dihydrofolate synthase / folylpolyglutamate synthase: folC.

Name of this pathway: Biosynthesis of cofactors - Bordetella bronchiseptica 253
KEGG pathway bbh01240

## Modules complete in this genome
* Adenine ribonucleotide biosynthesis, IMP => ADP,ATP (M00049)
* Pyrimidine ribonucleotide biosynthesis, UMP => UDP/UTP,CDP/CTP (M00052)
* Ubiquinone biosynthesis, prokaryotes, chorismate (+ polyprenyl-PP) => ubiquinol (M00117)
* Glutathione biosynthesis, glutamate => glutathione (M00118)
* Pantothenate biosynthesis, valine/L-aspartate => pantothenate (M00119)
* Coenzyme A biosynthesis, pantothenate => CoA (M00120)
* Heme biosynthesis, plants and bacteria, glutamate => heme (M00121)
* Biotin biosynthesis, pimeloyl-ACP/CoA => biotin (M00123)
* Pimeloyl-ACP biosynthesis, BioC-BioH pathway, malonyl-ACP => pimeloyl-ACP (M00572)
* Siroheme biosynthesis, glutamyl-tRNA => siroheme (M00846)
* Lipoic acid biosynthesis, plants and bacteria, octanoyl-ACP => dihydrolipoyl-E2/H (M00881)
* Molybdenum cofactor biosynthesis, GTP => molybdenum cofactor (M00880)
